Sesquiterpenoid and triterpenoid biosynthesis in Drosophila melanogaster
Subsystem of Path2Models BMID000000141998, a genome-scale metabolic model of Drosophila melanogaster. It holds 4 reactions.
The model assigns no subsystems; reactions are grouped by the KEGG pathway of their KEGG reaction, so a group may be only a fragment of its pathway. Arrows are two-way because the pipeline did not curate directions.

1. presqualene-diphosphate diphosphate-lyase (reducing, squalene-forming), EC 1.3.1.-, 1.3.1.96, 2.5.1.21
   H(+) + presqualene diphosphate + NADPH <-> diphosphate(3-) + squalene + NADP(+)  (intracellular)

2. squalene,NADPH:oxygen oxidoreductase (2,3-epoxidizing), EC 1.14.13.132, 1.14.99.7
   H(+) + squalene + dioxygen + NADPH <-> (S)-2,3-epoxysqualene + H2O + NADP(+)  (intracellular)

3. (3S)-2,3-epoxy-2,3-dihydrosqualene mutase (cyclizing, beta-amyrin-forming), EC 5.4.99.39
   beta-amyrin <-> (S)-2,3-epoxysqualene  (intracellular)

4. beta-amyrin,AH2:oxygen oxidoreductase (24-hydroxylating), EC 1.14.99.43
   beta-amyrin + AH2 + dioxygen <-> H2O + 24-hydroxy-beta-amyrin + an oxidized electron acceptor  (intracellular)